A KEGG organism pathway
Organism: Staphylococcus aureus subsp. aureus Mu50 (MRSA/VISA) (Prokaryotes > Bacteria > Bacilli > Staphylococcus)
Genes are placed on KEGG's reference pathway by orthology. The organism may not use every step.

Reactions
* 3-Hydroxyanthranilate => Cinnavalininate. 2 3-Hydroxyanthranilate + 4 Oxygen <=> Cinnavalininate + 2 Superoxide + 2 Hydrogen peroxide + 2 H+ (R02670, EC 1.11.1.6). Catalysed by catalase: katA (SAV1334).
* Indole-3-acetaldehyde => Indole-3-acetate. Indole-3-acetaldehyde + NAD+ + H2O <=> Indole-3-acetate + NADH + H+ (R02678, EC 1.2.1.3). Catalysed by aldehyde dehydrogenase (NAD+): aldA (SAV0167), SAV2122.
* 2-Oxoadipate => Glutaryl-CoA. 2-Oxoadipate + CoA + NAD+ <=> Glutaryl-CoA + CO2 + NADH + H+ (R01933, EC 1.2.1.-). Catalysed by dihydrolipoyl dehydrogenase: pdhD (SAV1096), SAV1518; 2-oxoglutarate dehydrogenase E2 component (dihydrolipoamide succinyltransferase): odhB (SAV1412).
* Glutaryl-CoA => Crotonoyl-CoA. Glutaryl-CoA + Electron-transferring flavoprotein <=> Crotonoyl-CoA + Reduced electron-transferring flavoprotein + CO2 (R02488, EC 1.3.8.6). Catalysed by glutaryl-CoA dehydrogenase: SAV0233.
* Acetoacetyl-CoA => Acetyl-CoA. 2 Acetyl-CoA <=> CoA + Acetoacetyl-CoA (R00238, EC 2.3.1.9). Catalysed by acetyl-CoA C-acetyltransferase: SAV0354, vraB (SAV0576).
* 5-Hydroxyindoleacetaldehyde => 5-Hydroxyindoleacetate. 5-Hydroxyindoleacetaldehyde + NAD+ + H2O <=> 5-Hydroxyindoleacetate + H+ + NADH (R04903, EC 1.2.1.3). Catalysed by aldehyde dehydrogenase (NAD+): aldA, SAV2122.

This pathway is Tryptophan metabolism - Staphylococcus aureus subsp. aureus Mu50 (MRSA/VISA).
KEGG pathway sav00380
Class: Metabolism > Amino acid metabolism
